947033.5 (emmamglass/ProbioticsAndWomensHealth): Citrate cycle (TCA cycle)
Organism: Legionella steelei
12 reactions and 18 genes.
The model file names no subsystems; reactions are grouped by the subsystem or pathway that their identifiers have in BiGG, VMH, KEGG or MetaCyc, so a group may be only a fragment of its pathway.
The model names genes by KEGG entries, such as lcj:NCTC11976_00212. These are probably homologs, not this organism's own genes.

1. Succinate Thiokinase (rxn28991_c), EC 6.2.1.5
   CoA + Succinate + ATP <-> Succinyl-CoA + ADP + Phosphate  (cytosol)
   Genes: lcj:NCTC11976_00212 or lcj:NCTC11976_00211

2. 2-oxoacid dehydrogenase family protein (rxn31235_c), EC 2.3.1.61
   Succinyl-CoA + Dihydrolipoamide-E <-> S-Succinyldihydrolipoamide-E + CoA  (cytosol)
   Genes: lcj:NCTC11976_00213

3. 2-oxoglutarate dehydrogenase E1 component, putative / oxoglutarate decarboxylase, putative / alpha-ketoglutaric dehydrogenase, putative (rxn31243_c), EC 1.2.4.2
   Enzyme N6-(lipoyl)lysine + 3-Carboxy-1-hydroxypropyl-ThPP <-> S-Succinyldihydrolipoamide-E + TPP  (cytosol)
   Genes: lcj:NCTC11976_00214

4. 2-Oxoglutarate Dehydrogenase E1 Component, Putative / Oxoglutarate Decarboxylase, Putative / Alpha-Ketoglutaric Dehydrogenase, Putative (rxn31217_c), EC 1.2.4.2
   2-Oxoglutarate + TPP + H+ -> 3-Carboxy-1-hydroxypropyl-ThPP + CO2  (cytosol)
   Genes: lcj:NCTC11976_00214

5. Complex_II (rxn30643_c), EC 1.3.5.1
   Q + Succinate <-> QH2 + Fumarate  (cytosol)
   Genes: lcj:NCTC11976_00216 or lhk:LHK_02418 or lcj:NCTC11976_00218 or lcj:NCTC11976_00217 or lpl:lp_3491 or lcj:NCTC11976_00215

6. Fumarate Hydratase (rxn33856_c), EC 4.2.1.2
   L-Malate <-> H2O + Fumarate  (cytosol)
   Genes: lcj:NCTC11976_00738

7. Malate Dehydrogenase (Nad) (rxn34245_c), EC 1.1.1.299, 1.1.1.37
   L-Malate + NAD <-> Oxaloacetate + NADH + H+  (cytosol)
   Genes: lsh:CAB17_01030

8. Citrate Synthase (rxn34204_c), EC 2.3.3.1, 2.3.3.16, 2.3.3.3
   H2O + Acetyl-CoA + Oxaloacetate -> CoA + H+ + Citrate  (cytosol)
   Genes: llo:LLO_1803

9. Aconitate Hydratase (rxn33231_c), EC 4.2.1.3, 4.2.1.4
   Citrate <-> H2O + cis-Aconitate  (cytosol)
   Genes: asip:AQUSIP_23880 or lcj:NCTC11976_02324 or hyf:DTO96_101282 or lcj:NCTC11976_01051

10. Aconitate Hydratase, Cytoplasmic, Putative / Citrate Hydro-Lyase/Aconitase, Putative (rxn34304_c), EC 4.2.1.3
   cis-Aconitate + H2O <-> Isocitrate  (cytosol)
   Genes: asip:AQUSIP_23880 or lcj:NCTC11976_02324 or hyf:DTO96_101282 or lcj:NCTC11976_01051

11. Isocitrate:Nadp+ Oxidoreductase (rxn32171_c), EC 1.1.1.42
   NADP + Isocitrate <-> NADPH + H+ + Oxalosuccinate  (cytosol)
   Genes: lcj:NCTC11976_02772

12. IDH (ambiguous) (rxn25051_c), EC 1.1.1.42, 4.1.1.-
   Oxalosuccinate + H+ -> CO2 + 2-Oxoglutarate  (cytosol)
   Genes: lcj:NCTC11976_02772

Genes: lcj:NCTC11976_00212, lcj:NCTC11976_00211, lcj:NCTC11976_00216, lhk:LHK_02418, lcj:NCTC11976_00218, lcj:NCTC11976_00217, lpl:lp_3491, lcj:NCTC11976_00215, asip:AQUSIP_23880, lcj:NCTC11976_02324, hyf:DTO96_101282, lcj:NCTC11976_01051, lsh:CAB17_01030, lcj:NCTC11976_00738, lcj:NCTC11976_02772, lcj:NCTC11976_00214, llo:LLO_1803, lcj:NCTC11976_00213